Gut microbiome atlas model msp_0308: Inositol phosphate metabolism
Organism: [Clostridium] saccharolyticum 2 (metagenomic species pangenome msp_0308)
3 reactions.
The model file names no subsystems; reactions are grouped by the subsystem or pathway that their identifiers have in BiGG, VMH, KEGG or MetaCyc, so a group may be only a fragment of its pathway.

1. myo-Inositol 1-phosphate phosphahydrolase, EC 3.1.3.25
   H2O + Inositol 1-phosphate → Phosphate + H+ + L-Inositol  (cytosol)

2. myo-Inositol 4-phosphate phosphahydrolase, EC 3.1.3.25
   H2O + Inositol 4-phosphate → Phosphate + H+ + L-Inositol  (cytosol)

3. 2,4,6/3,5-Pentahydroxycyclohexanone hydro-lyase, EC 4.2.1.44
   2-Inosose → H2O + DKDI  (cytosol)